cis-vaccenate biosynthesis in an organism or community that the file does not name
Subsystem of GCA_900200035.1 (dienerlab/2026_strain_course), a genome-scale metabolic model of an organism or community that the file does not name. It holds 70 reactions and 17 genes.

1. Dodecanoyl-[acyl-carrier protein]:malonyl-CoA C-acyltransferase(decarboxylating, oxoacyl- and enoyl-reducing) (rxn05324_c0), EC 1.3.1.9
   H+ + NADH + (2E)-Dodecenoyl-[acp] → NAD + Dodecanoyl-ACP  (cytosol)
   Genes: FZTC01000017_1_367 or FZTC01000020_1_99 or FZTC01000034_1_26

2. dodecanoyl-[acyl-carrier-protein]:malonyl-[acyl-carrier-protein] C-acyltransferase (decarboxylating) (rxn05345_c0), EC 2.3.1.179, 2.3.1.41
   H+ + Dodecanoyl-ACP + Malonyl-acyl-carrierprotein- → CO2 + 3-oxotetradecanoyl-acp + ACP  (cytosol)
   Genes: FZTC01000012_1_165 or FZTC01000015_1_62 or FZTC01000015_1_66 or FZTC01000017_1_188 or FZTC01000017_1_192 or FZTC01000020_1_99 or FZTC01000022_1_248 or FZTC01000034_1_26

3. (3R)-3-Hydroxytetradecanoyl-[acyl-carrier-protein]:NADP+ oxidoreductase (rxn05342_c0), EC 1.1.1.100
   NADP + HMA ⇌ H+ + NADPH + 3-oxotetradecanoyl-acp  (cytosol)
   Genes: FZTC01000017_1_190 or FZTC01000020_1_99 or FZTC01000034_1_26 or FZTC01000034_1_28

4. Dodecanoyl-[acyl-carrier-protein] hydrolase (rxn06556_c0), EC 3.1.2.14
   H2O + Dodecanoyl-ACP → H+ + ACP + ddca  (cytosol)
   Genes: FZTC01000015_1_302 or FZTC01000015_1_310 or FZTC01000027_1_12 or FZTC01000052_1_105

5. (3R)-3-Hydroxybutanoyl-[acyl-carrier-protein] hydro-lyase (rxn05329_c0), EC 4.2.1.59
   (R)-3-Hydroxybutanoyl-[acyl-carrier protein] → H2O + But-2-enoyl-[acyl-carrier protein]  (cytosol)
   Genes: FZTC01000014_1_346 or FZTC01000015_1_914

6. Butyryl-[acyl-carrier protein]:malonyl-CoA C-acyltransferase(decarboxylating, oxoacyl- and enoyl-reducing) (rxn05322_c0), EC 1.3.1.9
   H+ + NADH + But-2-enoyl-[acyl-carrier protein] → NAD + Butyryl-ACP  (cytosol)
   Genes: FZTC01000017_1_367 or FZTC01000020_1_99 or FZTC01000034_1_26

7. butyryl-[acyl-carrier protein]:malonyl-[acyl-carrier-protein] C-acyltransferase (decarboxylating) (rxn05346_c0), EC 2.3.1.179, 2.3.1.41
   H+ + Butyryl-ACP + Malonyl-acyl-carrierprotein- → CO2 + 3-Oxohexanoyl-[acp] + ACP  (cytosol)
   Genes: FZTC01000012_1_165 or FZTC01000015_1_62 or FZTC01000015_1_66 or FZTC01000017_1_188 or FZTC01000017_1_192 or FZTC01000020_1_99 or FZTC01000022_1_248 or FZTC01000034_1_26

8. (3R)-3-Hydroxyhexanoyl-[acyl-carrier-protein]:NADP+ oxidoreductase (rxn05337_c0), EC 1.1.1.100
   NADP + D-3-Hydroxyhexanoyl-[acp] ⇌ H+ + NADPH + 3-Oxohexanoyl-[acp]  (cytosol)
   Genes: FZTC01000017_1_190 or FZTC01000020_1_99 or FZTC01000034_1_26 or FZTC01000034_1_28

9. 3-hydroxyacyl-[acyl-carrier-protein] dehydratase (n-C4:0) (rxn07981_c0), EC 4.2.1.59
   (R)-3-Hydroxyacyl-[acyl-carrier protein] ⇌ H2O + But-2-enoyl-[acyl-carrier protein]  (cytosol)
   Genes: FZTC01000014_1_346 or FZTC01000015_1_914

10. (3R)-3-Hydroxybutanoyl-[acyl-carrier-protein] hydro-lyase (rxn05330_c0), EC 4.2.1.59
   D-3-Hydroxyhexanoyl-[acp] ⇌ H2O + (2E)-Hexenoyl-[acp]  (cytosol)
   Genes: FZTC01000014_1_346 or FZTC01000015_1_914 or FZTC01000020_1_99 or FZTC01000034_1_26

11. Hexanoyl-[acyl-carrier protein]:malonyl-CoA C-acyltransferase(decarboxylating, oxoacyl- and enoyl-reducing) (rxn05326_c0), EC 1.3.1.9
   H+ + NADH + (2E)-Hexenoyl-[acp] → NAD + Hexanoyl-ACP  (cytosol)
   Genes: FZTC01000017_1_367 or FZTC01000020_1_99 or FZTC01000034_1_26

12. hexanoyl-[acyl-carrier protein]:malonyl-[acyl-carrier-protein] C-acyltransferase (decarboxylating) (rxn05350_c0), EC 2.3.1.179, 2.3.1.41
   H+ + Hexanoyl-ACP + Malonyl-acyl-carrierprotein- → CO2 + 3-oxooctanoyl-acp + ACP  (cytosol)
   Genes: FZTC01000012_1_165 or FZTC01000015_1_62 or FZTC01000015_1_66 or FZTC01000017_1_188 or FZTC01000017_1_192 or FZTC01000020_1_99 or FZTC01000022_1_248 or FZTC01000034_1_26

13. (3R)-3-Hydroxyoctanoyl-[acyl-carrier-protein]:NADP+ oxidoreductase (rxn05341_c0), EC 1.1.1.100
   NADP + (R)-3-Hydroxyoctanoyl-[acyl-carrier protein] ⇌ H+ + NADPH + 3-oxooctanoyl-acp  (cytosol)
   Genes: FZTC01000017_1_190 or FZTC01000020_1_99 or FZTC01000034_1_26 or FZTC01000034_1_28

14. (3R)-3-Hydroxypalmitoyl-[acyl-carrier-protein] hydro-lyase (rxn05332_c0), EC 4.2.1.59
   R-3-hydroxypalmitoyl-acyl-carrierprotein- ⇌ H2O + (2E)-Hexadecenoyl-[acp]  (cytosol)
   Genes: FZTC01000014_1_346 or FZTC01000015_1_914 or FZTC01000020_1_99 or FZTC01000034_1_26

15. Hexadecanoyl-[acyl-carrier protein]:malonyl-CoA C-acyltransferase(decarboxylating, oxoacyl- and enoyl-reducing) (rxn05328_c0), EC 1.3.1.9
   H+ + NADH + (2E)-Hexadecenoyl-[acp] → NAD + hexadecanoyl-acp  (cytosol)
   Genes: FZTC01000017_1_367 or FZTC01000020_1_99 or FZTC01000034_1_26

16. trans hexadecenoyl-[acp] reductase (rxn08392_c0), EC 1.3.1.9
   H+ + NADH + (2E)-Hexadecenoyl-[acp] → NAD + Palmitoyl-ACP  (cytosol)
   Genes: FZTC01000017_1_367

17. (3R)-3-Hydroxybutanoyl-[acyl-carrier-protein] hydro-lyase (rxn05334_c0), EC 4.2.1.59
   (R)-3-Hydroxyoctanoyl-[acyl-carrier protein] → H2O + (2E)-Octenoyl-[acp]  (cytosol)
   Genes: FZTC01000014_1_346 or FZTC01000015_1_914 or FZTC01000020_1_99 or FZTC01000034_1_26

18. Octanoyl-[acyl-carrier protein]:malonyl-CoA C-acyltransferase(decarboxylating, oxoacyl- and enoyl-reducing) (rxn05325_c0), EC 1.3.1.9
   H+ + NADH + (2E)-Octenoyl-[acp] → NAD + Octanoyl-ACP  (cytosol)
   Genes: FZTC01000017_1_367 or FZTC01000020_1_99 or FZTC01000034_1_26

19. Octanoyl-[acyl-carrier protein]:malonyl-[acyl-carrier-protein] C-acyltransferase (decarboxylating) (rxn05343_c0), EC 2.3.1.179, 2.3.1.41
   H+ + Octanoyl-ACP + Malonyl-acyl-carrierprotein- → CO2 + 3-oxodecanoyl-acp + ACP  (cytosol)
   Genes: FZTC01000012_1_165 or FZTC01000015_1_62 or FZTC01000015_1_66 or FZTC01000017_1_188 or FZTC01000017_1_192 or FZTC01000020_1_99 or FZTC01000022_1_248 or FZTC01000034_1_26

20. (3R)-3-Hydroxydecanoyl-[acyl-carrier-protein]:NADP+ oxidoreductase (rxn05338_c0), EC 1.1.1.100
   H+ + NADPH + 3-oxodecanoyl-acp → NADP + (R)-3-Hydroxydecanoyl-[acyl-carrier protein]  (cytosol)
   Genes: FZTC01000017_1_190 or FZTC01000020_1_99 or FZTC01000034_1_26 or FZTC01000034_1_28

21. (3R)-3-Hydroxybutanoyl-[acyl-carrier-protein] hydro-lyase (rxn05333_c0), EC 4.2.1.59
   (R)-3-Hydroxydecanoyl-[acyl-carrier protein] ⇌ H2O + (2E)-Decenoyl-[acp]  (cytosol)
   Genes: FZTC01000014_1_346 or FZTC01000015_1_914 or FZTC01000020_1_99 or FZTC01000034_1_26

22. Decanoyl-[acyl-carrier protein]:malonyl-CoA C-acyltransferase(decarboxylating, oxoacyl- and enoyl-reducing) (rxn05327_c0), EC 1.3.1.9
   H+ + NADH + (2E)-Decenoyl-[acp] → NAD + Decanoyl-ACP  (cytosol)
   Genes: FZTC01000017_1_367 or FZTC01000020_1_99 or FZTC01000034_1_26

23. Decanoyl-[acyl-carrier protein]:malonyl-[acyl-carrier-protein] C-acyltransferase (decarboxylating) (rxn05348_c0), EC 2.3.1.179, 2.3.1.41
   H+ + Decanoyl-ACP + Malonyl-acyl-carrierprotein- → CO2 + 3-oxododecanoyl-acp + ACP  (cytosol)
   Genes: FZTC01000012_1_165 or FZTC01000015_1_62 or FZTC01000015_1_66 or FZTC01000017_1_188 or FZTC01000017_1_192 or FZTC01000020_1_99 or FZTC01000022_1_248 or FZTC01000034_1_26

24. (3R)-3-Hydroxydodecanoyl-[acyl-carrier-protein]:NADP+ oxidoreductase (rxn05340_c0), EC 1.1.1.100
   NADP + D-3-Hydroxydodecanoyl-[acp] ⇌ H+ + NADPH + 3-oxododecanoyl-acp  (cytosol)
   Genes: FZTC01000017_1_190 or FZTC01000020_1_99 or FZTC01000034_1_26 or FZTC01000034_1_28

25. fatty-acyl-ACP hydrolase (rxn08433_c0), EC 3.1.2.14
   H2O + Decanoyl-ACP → H+ + ACP + Decanoate  (cytosol)
   Genes: FZTC01000015_1_310

26. fatty-acyl-ACP hydrolase (rxn08438_c0), EC 3.1.2.14
   H2O + Octanoyl-ACP → H+ + ACP + octanoate  (cytosol)
   Genes: FZTC01000015_1_310

27. (3R)-3-Hydroxypalmitoyl-[acyl-carrier-protein] hydro-lyase (rxn05335_c0), EC 4.2.1.59
   HMA ⇌ H2O + (2E)-Tetradecenoyl-[acp]  (cytosol)
   Genes: FZTC01000014_1_346 or FZTC01000015_1_914 or FZTC01000020_1_99 or FZTC01000034_1_26

28. Tetradecanoyl-[acyl-carrier protein]:malonyl-CoA C-acyltransferase(decarboxylating, oxoacyl- and enoyl-reducing) (rxn05323_c0), EC 1.3.1.9
   H+ + NADH + (2E)-Tetradecenoyl-[acp] → NAD + Myristoyl-ACP  (cytosol)
   Genes: FZTC01000017_1_367 or FZTC01000020_1_99 or FZTC01000034_1_26

29. Tetradecanoyl-[acyl-carrier protein]:malonyl-[acyl-carrier-protein] C-acyltransferase (decarboxylating) (rxn05344_c0), EC 2.3.1.179, 2.3.1.41
   H+ + Myristoyl-ACP + Malonyl-acyl-carrierprotein- → CO2 + 3-oxohexadecanoyl-acp + ACP  (cytosol)
   Genes: FZTC01000012_1_165 or FZTC01000015_1_62 or FZTC01000015_1_66 or FZTC01000017_1_188 or FZTC01000017_1_192 or FZTC01000020_1_99 or FZTC01000022_1_248 or FZTC01000034_1_26

30. (3R)-3-Hydroxypalmitoyl-[acyl-carrier-protein]:NADP+ oxidoreductase (rxn05336_c0), EC 1.1.1.100
   NADP + R-3-hydroxypalmitoyl-acyl-carrierprotein- ⇌ H+ + NADPH + 3-oxohexadecanoyl-acp  (cytosol)
   Genes: FZTC01000017_1_190 or FZTC01000020_1_99 or FZTC01000034_1_26 or FZTC01000034_1_28

31. fatty-acyl-ACP hydrolase (rxn08434_c0), EC 3.1.2.14
   H2O + Myristoyl-ACP → H+ + ACP + Myristic acid  (cytosol)
   Genes: FZTC01000015_1_310

32. (3R)-3-Hydroxybutanoyl-[acyl-carrier protein]:NADP+ oxidoreductase (rxn05339_c0), EC 1.1.1.100
   NADP + (R)-3-Hydroxybutanoyl-[acyl-carrier protein] ⇌ H+ + NADPH + Acetoacetyl-ACP  (cytosol)
   Genes: FZTC01000017_1_190 or FZTC01000020_1_99 or FZTC01000034_1_26 or FZTC01000034_1_28

33. Acyl-[acyl-carrier-protein]:malonyl-[acyl-carrier-protein] C-acyltransferase (decarboxylating) (rxn05347_c0), EC 2.3.1.179, 2.3.1.41
   H+ + Malonyl-acyl-carrierprotein- + Acetyl-ACP → CO2 + Acetoacetyl-ACP + ACP  (cytosol)
   Genes: FZTC01000012_1_165 or FZTC01000015_1_62 or FZTC01000015_1_66 or FZTC01000017_1_188 or FZTC01000017_1_192 or FZTC01000020_1_99 or FZTC01000022_1_248 or FZTC01000034_1_26

34. 4-methyl-3-oxo-hexanoyl-ACP:NADP+ oxidoreductase (rxn05360_c0), EC 1.1.1.100
   H+ + NADPH + 4-methyl-3-oxo-hexanoyl-ACP ⇌ NADP + 4-methyl-3-hydroxy-hexanoyl-ACP  (cytosol)
   Genes: FZTC01000017_1_190 or FZTC01000034_1_28

35. 6-methyl-3-oxo-octanoyl-ACP:NADP+ oxidoreductase (rxn05364_c0), EC 1.1.1.100
   H+ + NADPH + 6-methyl-3-oxo-octanoyl-ACP ⇌ NADP + 6-methyl-3-hydroxy-octanoyl-ACP  (cytosol)
   Genes: FZTC01000017_1_190 or FZTC01000034_1_28

36. 8-methyl-3-oxo-decanoyl-ACP:NADP+ oxidoreductase (rxn05368_c0), EC 1.1.1.100
   H+ + NADPH + 8-methyl-3-oxo-decanoyl-ACP ⇌ NADP + 8-methyl-3-hydroxy-decanoyl-ACP  (cytosol)
   Genes: FZTC01000017_1_190 or FZTC01000034_1_28

37. 10-methyl-3-oxo-dodecanoyl-ACP:NADP+ oxidoreductase (rxn05372_c0), EC 1.1.1.100
   H+ + NADPH + 10-methyl-3-oxo-dodecanoyl-ACP ⇌ NADP + 10-methyl-3-hydroxy-dodecanoyl-ACP  (cytosol)
   Genes: FZTC01000017_1_190 or FZTC01000034_1_28

38. 12-methyl-3-oxo-tetra-decanoyl-ACP:NADP+ oxidoreductase (rxn05376_c0), EC 1.1.1.100
   H+ + NADPH + 12-methyl-3-oxo-tetra-decanoyl-ACP ⇌ NADP + 12-methyl-3-hydroxy-tetra-decanoyl-ACP  (cytosol)
   Genes: FZTC01000017_1_190 or FZTC01000034_1_28

39. 14-methyl-3-oxo-hexa-decanoyl-ACP:NADP+ oxidoreductase (rxn05380_c0), EC 1.1.1.100
   H+ + NADPH + 14-methyl-3-oxo-hexa-decanoyl-ACP ⇌ NADP + 14-methyl-3-hydroxy-hexa-decanoyl-ACP  (cytosol)
   Genes: FZTC01000017_1_190 or FZTC01000034_1_28

40. 5-methyl-3-oxo-hexanoyl-ACP:NADP+ oxidoreductase (rxn05385_c0), EC 1.1.1.100
   H+ + NADPH + 5-methyl-3-oxo-hexanoyl-ACP ⇌ NADP + 5-methyl-3-hydroxy-hexanoyl-ACP  (cytosol)
   Genes: FZTC01000017_1_190 or FZTC01000034_1_28

41. 7-methyl-3-oxo-octanoyl-ACP:NADP+ oxidoreductase (rxn05389_c0), EC 1.1.1.100
   H+ + NADPH + 7-methyl-3-oxo-octanoyl-ACP ⇌ NADP + 7-methyl-3-hydroxy-octanoyl-ACP  (cytosol)
   Genes: FZTC01000017_1_190 or FZTC01000034_1_28

42. 9-methyl-3-oxo-decanoyl-ACP:NADP+ oxidoreductase (rxn05393_c0), EC 1.1.1.100
   H+ + NADPH + 9-methyl-3-oxo-decanoyl-ACP ⇌ NADP + 9-methyl-3-hydroxy-decanoyl-ACP  (cytosol)
   Genes: FZTC01000017_1_190 or FZTC01000034_1_28

43. 11-methyl-3-oxo-dodecanoyl-ACP:NADP+ oxidoreductase (rxn05397_c0), EC 1.1.1.100
   H+ + NADPH + 11-methyl-3-oxo-dodecanoyl-ACP ⇌ NADP + 11-methyl-3-hydroxy-dodecanoyl-ACP  (cytosol)
   Genes: FZTC01000017_1_190 or FZTC01000034_1_28

44. 13-methyl-3-oxo-tetra-decanoyl-ACP:NADP+ oxidoreductase (rxn05401_c0), EC 1.1.1.100
   H+ + NADPH + 13-methyl-3-oxo-tetra-decanoyl-ACP ⇌ NADP + 13-methyl-3-hydroxy-tetra-decanoyl-ACP  (cytosol)
   Genes: FZTC01000017_1_190 or FZTC01000034_1_28

45. 15-methyl-3-oxo-hexa-decanoyl-ACP:NADP+ oxidoreductase (rxn05405_c0), EC 1.1.1.100
   H+ + NADPH + 15-methyl-3-oxo-hexa-decanoyl-ACP ⇌ NADP + 15-methyl-3-hydroxy-hexa-decanoyl-ACP  (cytosol)
   Genes: FZTC01000017_1_190 or FZTC01000034_1_28

46. 4-methyl-3-oxo-pentanoyl-ACP:NADP+ oxidoreductase (rxn05410_c0), EC 1.1.1.100
   H+ + NADPH + 4-methyl-3-oxo-pentanoyl-ACP ⇌ NADP + 4-methyl-3-hydroxy-pentanoyl-ACP  (cytosol)
   Genes: FZTC01000017_1_190 or FZTC01000034_1_28

47. 6-methyl-3-oxo-heptanoyl-ACP:NADP+ oxidoreductase (rxn05414_c0), EC 1.1.1.100
   H+ + NADPH + 6-methyl-3-oxo-heptanoyl-ACP ⇌ NADP + 6-methyl-3-hydroxy-heptanoyl-ACP  (cytosol)
   Genes: FZTC01000017_1_190 or FZTC01000034_1_28

48. 8-methyl-3-oxo-nonanoyl-ACP:NADP+ oxidoreductase (rxn05418_c0), EC 1.1.1.100
   H+ + NADPH + 8-methyl-3-oxo-nonanoyl-ACP ⇌ NADP + 8-methyl-3-hydroxy-nonanoyl-ACP  (cytosol)
   Genes: FZTC01000017_1_190 or FZTC01000034_1_28

49. 10-methyl-3-oxo-undecanoyl-ACP:NADP+ oxidoreductase (rxn05422_c0), EC 1.1.1.100
   H+ + NADPH + 10-methyl-3-oxo-undecanoyl-ACP ⇌ NADP + 10-methyl-3-hydroxy-undecanoyl-ACP  (cytosol)
   Genes: FZTC01000017_1_190 or FZTC01000034_1_28

50. 12-methyl-3-oxo-tridecanoyl-ACP:NADP+ oxidoreductase (rxn05426_c0), EC 1.1.1.100
   H+ + NADPH + 12-methyl-3-oxo-tridecanoyl-ACP ⇌ NADP + 12-methyl-3-hydroxy-tridecanoyl-ACP  (cytosol)
   Genes: FZTC01000017_1_190 or FZTC01000034_1_28

51. 14-methyl-3-oxo-pentadecanoyl-ACP:NADP+ oxidoreductase (rxn05430_c0), EC 1.1.1.100
   H+ + NADPH + 14-methyl-3-oxo-pentadecanoyl-ACP ⇌ NADP + 14-methyl-3-hydroxy-pentadecanoyl-ACP  (cytosol)
   Genes: FZTC01000017_1_190 or FZTC01000034_1_28

52. 3-Hydroxyoctodecanoyl-ACP:NADP+ oxidoreductase (rxn05461_c0), EC 1.1.1.100
   H+ + NADPH + 3-Oxooctodecanoyl-ACP ⇌ NADP + 3-Hydroxyoctodecanoyl-ACP  (cytosol)
   Genes: FZTC01000017_1_190 or FZTC01000034_1_28

53. acyl-[acyl-carrier-protein]:NAD+ oxidoreductase (rxn05994_c0), EC 1.3.1.9
   H+ + NADH + trans-2,3-Dehydroacyl-[acyl-carrier protein] → NAD + Acyl-[acyl-carrier protein]  (cytosol)
   Genes: FZTC01000017_1_367

54. (3R)-3-Hydroxypalmitoyl-[acyl-carrier protein] hydro-lyase (rxn06698_c0), EC 4.2.1.59
   R-3-hydroxypalmitoyl-acyl-carrierprotein- ⇌ H2O + 2-Hexadecenoyl-[acyl-carrier protein]  (cytosol)
   Genes: FZTC01000014_1_346 or FZTC01000015_1_914

55. rxn07579 (rxn07579_c0), EC 1.3.1.9
   H+ + NADH + (2E)-Octadecenoyl-[acp] → NAD + Stearoyl-[acyl-carrier protein]  (cytosol)
   Genes: FZTC01000017_1_367

56. 3-oxoacyl-[acyl-carrier-protein] reductase (n-C12:1) (rxn07987_c0), EC 1.1.1.100
   H+ + NADPH + 3-oxo-cis-dodec-5-enoyl-[acyl-carrier protein] ⇌ NADP + (R)-3-hydroxy-cis-dodec-5-enoyl-[acyl-carrier protein]  (cytosol)
   Genes: FZTC01000017_1_190 or FZTC01000034_1_28

57. 3-hydroxyacyl-[acyl-carrier-protein] dehydratase (n-C12:1) (rxn07976_c0), EC 4.2.1.59
   (R)-3-hydroxy-cis-dodec-5-enoyl-[acyl-carrier protein] → H2O + trans-3-cis-5-dodecenoyl-[acyl-carrier protein]  (cytosol)
   Genes: FZTC01000014_1_346 or FZTC01000015_1_914

58. enoyl-[acyl-carrier-protein] reductase (NADH) (n-C12:1) (rxn08386_c0), EC 1.3.1.9
   H+ + NADH + trans-3-cis-5-dodecenoyl-[acyl-carrier protein] ⇌ NAD + cis-dodec-5-enoyl-[acyl-carrier protein]  (cytosol)
   Genes: FZTC01000017_1_367

59. 3-oxoacyl-[acyl-carrier-protein] reductase (n-C14:1) (rxn07989_c0), EC 1.1.1.100
   H+ + NADPH + 3-oxo-cis-myristol-7-eoyl-[acyl-carrier protein] ⇌ NADP + (R)-3-hydroxy-cis-myristol-7-eoyl-[acyl-carrier protein]  (cytosol)
   Genes: FZTC01000017_1_190 or FZTC01000034_1_28

60. 3-hydroxyacyl-[acyl-carrier-protein] dehydratase (n-C14:1) (rxn07977_c0), EC 4.2.1.59
   (R)-3-hydroxy-cis-myristol-7-eoyl-[acyl-carrier protein] → H2O + trans-3-cis-7-myristoleoyl-[acyl-carrier protein]  (cytosol)
   Genes: FZTC01000014_1_346 or FZTC01000015_1_914

61. enoyl-[acyl-carrier-protein] reductase (NADH) (n-C14:1) (rxn08390_c0), EC 1.3.1.9
   H+ + NADH + trans-3-cis-7-myristoleoyl-[acyl-carrier protein] ⇌ NAD + Tetradecenoyl-ACP  (cytosol)
   Genes: FZTC01000017_1_367

62. 3-oxoacyl-[acyl-carrier-protein] reductase (n-C16:1) (rxn07991_c0), EC 1.1.1.100
   H+ + NADPH + 3-oxo-cis-palm-9-eoyl-[acyl-carrier protein] ⇌ NADP + (R)-3-hydroxy-cis-palm-9-eoyl-[acyl-carrier protein]  (cytosol)
   Genes: FZTC01000017_1_190 or FZTC01000034_1_28

63. 3-hydroxyacyl-[acyl-carrier-protein] dehydratase (n-C16:1) (rxn07978_c0), EC 4.2.1.59
   (R)-3-hydroxy-cis-palm-9-eoyl-[acyl-carrier protein] → H2O + trans-3-cis-9-palmitoleoyl-[acyl-carrier protein]  (cytosol)
   Genes: FZTC01000014_1_346 or FZTC01000015_1_914

64. enoyl-[acyl-carrier-protein] reductase (NADH) (n-C16:1) (rxn08394_c0), EC 1.3.1.9
   H+ + NADH + trans-3-cis-9-palmitoleoyl-[acyl-carrier protein] ⇌ NAD + Hexadecenoyl-ACP  (cytosol)
   Genes: FZTC01000017_1_367

65. 3-oxoacyl-[acyl-carrier-protein] reductase (n-C18:0) (rxn07992_c0), EC 1.1.1.100
   H+ + NADPH + 3-Oxooctadecanoyl-[acyl-carrier protein] ⇌ NADP + R-3-Hydroxyoctadecanoyl-acyl-carrierprotein-  (cytosol)
   Genes: FZTC01000017_1_190 or FZTC01000034_1_28

66. 3-hydroxyacyl-[acyl-carrier-protein] dehydratase (n-C18:0) (rxn07979_c0), EC 4.2.1.59
   R-3-Hydroxyoctadecanoyl-acyl-carrierprotein- → H2O + trans-octadec-2-enoyl-[acyl-carrier protein]  (cytosol)
   Genes: FZTC01000014_1_346 or FZTC01000015_1_914

67. 3-oxoacyl-[acyl-carrier-protein] reductase (n-C18:1) (rxn07993_c0), EC 1.1.1.100
   H+ + NADPH + 3-oxo-cis-vacc-11-enoyl-[acyl-carrier protein] ⇌ NADP + (R)-3-hydroxy-cis-vacc-11-enoyl-[acyl-carrier protein]  (cytosol)
   Genes: FZTC01000017_1_190 or FZTC01000034_1_28

68. 3-hydroxyacyl-[acyl-carrier-protein] dehydratase (n-C18:1) (rxn07980_c0), EC 4.2.1.59
   (R)-3-hydroxy-cis-vacc-11-enoyl-[acyl-carrier protein] → H2O + trans-3-cis-11-vacceoyl-[acyl-carrier protein]  (cytosol)
   Genes: FZTC01000014_1_346 or FZTC01000015_1_914

69. enoyl-[acyl-carrier-protein] reductase (NADH) (n-C18:1) (rxn08398_c0), EC 1.3.1.9
   H+ + NADH + trans-3-cis-11-vacceoyl-[acyl-carrier protein] ⇌ NAD + Octadecenoyl-ACP  (cytosol)
   Genes: FZTC01000017_1_367

70. fatty-acyl-ACP hydrolase (rxn09456_c0), EC 3.1.2.14
   H2O + Octadecanoyl-ACP → H+ + ACP + ocdca  (cytosol)
   Genes: FZTC01000015_1_310

Genes: FZTC01000017_1_367, FZTC01000020_1_99, FZTC01000034_1_26, FZTC01000014_1_346, FZTC01000015_1_914, FZTC01000017_1_190, FZTC01000034_1_28, FZTC01000012_1_165, FZTC01000015_1_62, FZTC01000015_1_66, FZTC01000017_1_188, FZTC01000017_1_192, FZTC01000022_1_248, FZTC01000015_1_302, FZTC01000015_1_310, FZTC01000027_1_12, FZTC01000052_1_105